petroselinate biosynthesis in an organism or community that the file does not name
Subsystem of L_lactis_NZ9000 (DriesClose/Validation-PaRMMoSaHN), a genome-scale metabolic model of an organism or community that the file does not name. It holds 13 reactions and 5 genes.

- H+ + Octanoyl-ACP + Malonyl-acyl-carrierprotein- -> CO2 + 3-oxodecanoyl-acp + ACP in the cytosol. Octanoyl-[acyl-carrier protein]:malonyl-[acyl-carrier-protein] C-acyltransferase (decarboxylating) (EC 2.3.1.180), encoded by KDHFCO_09245 or KDHFCO_09265 or KDHFCO_09475.
- H+ + Myristoyl-ACP + Malonyl-acyl-carrierprotein- -> CO2 + 3-oxohexadecanoyl-acp + ACP in the cytosol. Tetradecanoyl-[acyl-carrier protein]:malonyl-[acyl-carrier-protein] C-acyltransferase (decarboxylating) (EC 2.3.1.180), encoded by KDHFCO_09245 or KDHFCO_09265 or KDHFCO_09475.
- H+ + Dodecanoyl-ACP + Malonyl-acyl-carrierprotein- -> CO2 + 3-oxotetradecanoyl-acp + ACP in the cytosol. dodecanoyl-[acyl-carrier-protein]:malonyl-[acyl-carrier-protein] C-acyltransferase (decarboxylating) (EC 2.3.1.180), encoded by KDHFCO_09245 or KDHFCO_09265 or KDHFCO_09475.
- H+ + Butyryl-ACP + Malonyl-acyl-carrierprotein- -> CO2 + 3-Oxohexanoyl-[acp] + ACP in the cytosol. butyryl-[acyl-carrier protein]:malonyl-[acyl-carrier-protein] C-acyltransferase (decarboxylating) (EC 2.3.1.180), encoded by KDHFCO_09245 or KDHFCO_09265 or KDHFCO_09475.
- H+ + Malonyl-acyl-carrierprotein- + Acetyl-ACP -> CO2 + Acetoacetyl-ACP + ACP in the cytosol. Acyl-[acyl-carrier-protein]:malonyl-[acyl-carrier-protein] C-acyltransferase (decarboxylating) (EC 2.3.1.180), encoded by KDHFCO_09245 or KDHFCO_09265 or KDHFCO_09475.
- H+ + Decanoyl-ACP + Malonyl-acyl-carrierprotein- -> CO2 + 3-oxododecanoyl-acp + ACP in the cytosol. Decanoyl-[acyl-carrier protein]:malonyl-[acyl-carrier-protein] C-acyltransferase (decarboxylating) (EC 2.3.1.180), encoded by KDHFCO_09245 or KDHFCO_09265 or KDHFCO_09475.
- H+ + Hexanoyl-ACP + Malonyl-acyl-carrierprotein- -> CO2 + 3-oxooctanoyl-acp + ACP in the cytosol. hexanoyl-[acyl-carrier protein]:malonyl-[acyl-carrier-protein] C-acyltransferase (decarboxylating) (EC 2.3.1.180), encoded by KDHFCO_09245 or KDHFCO_09265 or KDHFCO_09475.
- H2O + Dodecanoyl-ACP -> H+ + ACP + ddca in the cytosol. Dodecanoyl-[acyl-carrier-protein] hydrolase (EC 3.1.2.21), encoded by KDHFCO_08800 or KDHFCO_08985.
- H2O + Decanoyl-ACP -> H+ + ACP + Decanoate in the cytosol. fatty-acyl-ACP hydrolase (EC 3.1.2.14), no gene assigned.
- H2O + Myristoyl-ACP -> H+ + ACP + Myristic acid in the cytosol. fatty-acyl-ACP hydrolase (EC 3.1.2.14), no gene assigned.
- H2O + Octanoyl-ACP -> H+ + ACP + octanoate in the cytosol. fatty-acyl-ACP hydrolase (EC 3.1.2.14), no gene assigned.
- H2O + Octadecanoyl-ACP -> H+ + ACP + ocdca in the cytosol. fatty-acyl-ACP hydrolase (EC 3.1.2.14), no gene assigned.
- H2O + Stearoyl-[acyl-carrier protein] -> H+ + ACP + ocdca in the cytosol. RXN-9548 (EC 3.1.2.14), no gene assigned.

Genes: KDHFCO_09245, KDHFCO_09265, KDHFCO_09475, KDHFCO_08800, KDHFCO_08985